AGORA2 Enterococcus faecalis Com 2: Methionine and cysteine metabolism
Organism: Enterococcus faecalis Com 2
12 reactions and 17 genes.

1. S-adenosylhomocysteine nucleosidase reversible, EC 3.2.2.9
   S-Adenosyl-L-homocysteine + Water ⇌ Adenine + S-Ribosyl-L-homocysteine  (cytosol)
   Genes: UE5_RS15400 and UE5_RS15400

2. S-ribosylhomocysteine cleavage enzyme, EC 4.4.1.21
   S-Ribosyl-L-homocysteine → 4,5-dihydroxy-2,3-pentanedione + L-homocysteine  (cytosol)
   Genes: UE5_RS09770

3. Cystathionine Beta-Synthase, EC 4.2.1.22
   L-homocysteine + L-serine → L-cystathionine + Water  (cytosol)
   Genes: 1158633.3.1536_5.peg or 1158633.3.334_8.peg

4. Cystathionine G-Lyase, EC 4.4.1.1
   L-cystathionine + Water → 2-Oxobutanoate + L-cysteine + Ammonium  (cytosol)
   Genes: UE5_RS05290

5. Cysteine Desulfhydrase, EC 4.4.1.1
   L-cysteine + Water → Hydrogen sulfide + Ammonium + Pyruvate  (cytosol)
   Genes: UE5_RS05290 or (UE5_RS18060 or UE5_RS16410)

6. cysteine synthase, EC 2.5.1.47
   O-Acetyl-L-serine + Hydrogen sulfide → Acetate + L-cysteine + proton  (cytosol)
   Genes: 1158633.3.1536_5.peg or 1158633.3.334_8.peg

7. cysteine synthase (Thiosulfate), EC 2.5.1.47
   O-Acetyl-L-serine + Reduced thioredoxin + thiosulfate(2-) ⇌ Acetate + L-cysteine + proton + Sulfite + Oxidized thioredoxin  (cytosol)
   Genes: UE5_RS11375

8. L-methionine-S-oxide reductase, reversible, EC 1.8.4.13, 1.8.4.14
   L-Methionine Sulfoxide + Reduced thioredoxin ⇌ Water + L-methionine + Oxidized thioredoxin  (cytosol)
   Genes: UE5_RS11825

9. Methionine Adenosyltransferase, EC 2.5.1.6
   ATP + Water + L-methionine → S-Adenosyl-L-methionine + hydrogenphosphate + Diphosphate  (cytosol)
   Genes: UE5_RS07525

10. cystathionine b-lyase, EC 4.4.1.8
   L-cystathionine + Water → L-homocysteine + Ammonium + Pyruvate  (cytosol)
   Genes: 1158633.3.2863_18.peg

11. Serine acetyltransferase (EC 2.3.1.30)
   Acetyl-CoA + L-serine → O-Acetyl-L-serine + Coenzyme A  (cytosol)
   Genes: 1158633.3.1174_3.peg or 1158633.3.83_1.peg

12. L-Serine Ammonia-Lyase Ec:4.3.1.17
   L-serine → Ammonium + Pyruvate  (cytosol)
   Genes: (UE5_RS15515 or UE5_RS04130) and (UE5_RS04135 or UE5_RS15520)

Genes: UE5_RS15400, UE5_RS05290, UE5_RS18060, UE5_RS16410, 1158633.3.1536_5.peg, 1158633.3.334_8.peg, UE5_RS11375, 1158633.3.2863_18.peg, UE5_RS07525, UE5_RS11825, UE5_RS09770, 1158633.3.1174_3.peg, 1158633.3.83_1.peg, UE5_RS15515, UE5_RS04130, UE5_RS04135, UE5_RS15520